# Cationic antimicrobial peptide (CAMP) resistance - Leuconostoc mesenteroides KFRI-MG
KEGG pathway lmk01503
Organism: Leuconostoc mesenteroides KFRI-MG (Prokaryotes > Bacteria > Bacilli > Leuconostoc)
Derived from the reference map by orthology, which does not show that the pathway is active here.
Class: Human Diseases > Drug resistance: antimicrobial

Cationic antimicrobial peptides (CAMPs) play an important role in host defense against microbial infection and are key components of the innate immune response. These are found among all classes of life ranging from prokaryotes to humans. In addition to the natural peptides, thousands of synthetic variants have been produced. CAMPs weaken the integrity of the bacterial inner and outer membranes and subsequently kill bacterial cells. On the other hand, bacteria have developed a number of mechanisms against CAMPs. These resistance mechanisms include decreased affinity to CAMPs by substitution of anionic cell surface constituents with cationic molecules; biosynthesis and crosslinking of cell envelope components; external trapping mechanisms that bind or neutralize the CAMPs by direct secretion of proteins, or the release of CAMPs binding molecules from the host cell surface; membrane efflux pumps; and production of peptidases.

## Interactions and regulation (reference wiring, genes placed by orthology)
* LMES_1582 [dltD] binds LMES_1584 [dltB].
* LMES_1583 [dltC] binds D-Alanine.

## Genes
* LMES_1063: N-acetylmuramoyl-L-alanine amidase [K01448; EC 3.5.1.28]
* LMES_1698: Trypsin-like serine protease with PDZ domain [K04771; EC 3.4.21.107]
* LMES_1576: Trypsin-like serine protease with PDZ domain [K04771; EC 3.4.21.107]
* LMES_0559: Peptidyl-prolyl cis-trans isomerase (rotamase) - cyclophilin family [K03767; EC 5.2.1.8]
* LMES_1585: D-alanine-activating enzyme [K03367; EC 6.1.1.13]
* LMES_1584: D-alanyl transfer protein [K03739]
* LMES_1583: D-alanyl carrier protein [K14188; EC 6.1.1.13]
* LMES_1582: D-alanyl transfer protein [K03740]
* LMES_0318: Lysyl-tRNA synthetase (class II) [K14205; EC 2.3.2.3]
